Glycerophospholipid metabolism in Olegusella massiliensis KHD7
Subsystem of EMBL GEMs Olegusella massiliensis KHD7, a genome-scale metabolic model of Olegusella massiliensis KHD7. It holds 94 reactions and 11 genes.
The model file names no subsystems; reactions are grouped by the subsystem or pathway that their identifiers have in BiGG, VMH, KEGG or MetaCyc, so a group may be only a fragment of its pathway.

1. 2-acyl-glycerophospho-ethanolamine acyltransferase (n-C12:0)
   2-Acyl-sn-glycero-3-phosphoethanolamine (n-C12:0) + ATP + Dodecanoate (n-C12:0) → AMP + Phosphatidylethanolamine (didodecanoyl, n-C12:0) + Diphosphate  (cytosol)

2. 2-acyl-glycerophospho-ethanolamine acyltransferase (n-C14:0)
   2-Acyl-sn-glycero-3-phosphoethanolamine (n-C14:0) + ATP + Tetradecanoate (n-C14:0) → AMP + Phosphatidylethanolamine (ditetradecanoyl, n-C14:0) + Diphosphate  (cytosol)

3. 2-acyl-glycerophospho-ethanolamine acyltransferase (n-C16:0), EC 2.3.1.40
   2-Acyl-sn-glycero-3-phosphoethanolamine (n-C16:0) + ATP + Hexadecanoate (n-C16:0) → AMP + Phosphatidylethanolamine (dihexadecanoyl, n-C16:0) + Diphosphate  (cytosol)

4. Acyl-(acyl carrier protein):phosphate acyltransferase (C14:1)
   H+ + Phosphate + Cis-tetradec-7-enoyl-[acyl-carrier protein] (n-C14:1) → Acyl carrier protein + Tetradecanoyl-phosphate (n-C14:1)  (cytosol)
   Genes: WP_021735026.1

5. Acyl-phosphate:glycerol-3-phosphate acyltransferase (C14:1)
   Glycerol 3-phosphate + Tetradecanoyl-phosphate (n-C14:1) → 1-tetradec-7-enoyl-sn-glycerol 3-phosphate + H+ + Phosphate  (cytosol)
   Genes: WP_068539133.1

6. 1-tetradec-7-enoyl-sn-glycerol 3-phosphate O-acyltransferase (n-C14:1), EC 2.3.1.51
   1-tetradec-7-enoyl-sn-glycerol 3-phosphate + Cis-tetradec-7-enoyl-[acyl-carrier protein] (n-C14:1) → Acyl carrier protein + 1,2-ditetradec-7-enoyl-sn-glycerol 3-phosphate  (cytosol)

7. CDP-diacylglycerol synthetase (n-C14:1), EC 2.7.7.41
   CTP + H+ + 1,2-ditetradec-7-enoyl-sn-glycerol 3-phosphate → CDP-1,2-ditetradec-7-enoylglycerol + Diphosphate  (cytosol)
   Genes: WP_068540653.1

8. Phosphatidylglycerol synthase (n-C14:1)
   CDP-1,2-ditetradec-7-enoylglycerol + Glycerol 3-phosphate → CMP + H+ + Phosphatidylglycerophosphate (ditetradec-7-enoyl, n-C14:1)  (cytosol)
   Genes: WP_051333097.1 or WP_082911253.1

9. Phosphatidylglycerol phosphate phosphatase (n-C14:1)
   H2O + Phosphatidylglycerophosphate (ditetradec-7-enoyl, n-C14:1) → Phosphatidylglycerol (ditetradec-7-enoyl, n-C14:1) + Phosphate  (cytosol)

10. Acyl-(acyl carrier protein):phosphate acyltransferase (C16:1)
   H+ + Cis-hexadec-9-enoyl-[acyl-carrier protein] (n-C16:1) + Phosphate → Acyl carrier protein + Hexadecanoyl-phosphate (n-C16:1)  (cytosol)
   Genes: WP_021735026.1

11. Acyl-phosphate:glycerol-3-phosphate acyltransferase (C16:1)
   Glycerol 3-phosphate + Hexadecanoyl-phosphate (n-C16:1) → 1-hexadec-9-enoyl-sn-glycerol 3-phosphate + H+ + Phosphate  (cytosol)
   Genes: WP_068539133.1

12. 1-hexadec-7-enoyl-sn-glycerol 3-phosphate O-acyltransferase (n-C16:1), EC 2.3.1.51
   1-hexadec-9-enoyl-sn-glycerol 3-phosphate + Cis-hexadec-9-enoyl-[acyl-carrier protein] (n-C16:1) → Acyl carrier protein + 1,2-dihexadec-9-enoyl-sn-glycerol 3-phosphate  (cytosol)

13. CDP-diacylglycerol synthetase (n-C16:1), EC 2.7.7.41
   CTP + H+ + 1,2-dihexadec-9-enoyl-sn-glycerol 3-phosphate → CDP-1,2-dihexadec-9-enoylglycerol + Diphosphate  (cytosol)
   Genes: WP_068539157.1 or WP_068540653.1

14. Phosphatidylglycerol synthase (n-C16:1), EC 2.7.8.5
   CDP-1,2-dihexadec-9-enoylglycerol + Glycerol 3-phosphate → CMP + H+ + Phosphatidylglycerophosphate (dihexadec-9-enoyl, n-C16:1)  (cytosol)
   Genes: WP_051333097.1 or WP_082911253.1

15. Phosphatidylglycerol phosphate phosphatase (n-C16:1), EC 3.1.3.27
   H2O + Phosphatidylglycerophosphate (dihexadec-9-enoyl, n-C16:1) → Phosphatidylglycerol (dihexadec-9-enoyl, n-C16:1) + Phosphate  (cytosol)

16. Phosphatidylserine syntase (n-C16:1), EC 2.7.8.8
   CDP-1,2-dihexadec-9-enoylglycerol + L-Serine → CMP + H+ + Phosphatidylserine (dihexadec-9-enoyl, n-C16:1)  (cytosol)

17. Phosphatidylserine decarboxylase (n-C16:1), EC 4.1.1.65
   H+ + Phosphatidylserine (dihexadec-9-enoyl, n-C16:1) → CO2 + Phosphatidylethanolamine (dihexadec-9enoyl, n-C16:1)  (cytosol)

18. Acyl-(acyl carrier protein):phosphate acyltransferase (C18:0)
   H+ + Octadecanoyl-ACP (n-C18:0ACP) + Phosphate → Acyl carrier protein + Octadecanoyl-phosphate (n-C18:0)  (cytosol)
   Genes: WP_021735026.1

19. Acyl-phosphate:glycerol-3-phosphate acyltransferase (C18:0)
   Glycerol 3-phosphate + Octadecanoyl-phosphate (n-C18:0) → 1-octadecanoyl-sn-glycerol 3-phosphate + H+ + Phosphate  (cytosol)
   Genes: WP_068539133.1

20. 1-octadecanoyl-sn-glycerol 3-phosphate O-acyltransferase (n-C18:0), EC 2.3.1.51
   1-octadecanoyl-sn-glycerol 3-phosphate + Octadecanoyl-ACP (n-C18:0ACP) → Acyl carrier protein + 1,2-dioctadecanoyl-sn-glycerol 3-phosphate  (cytosol)

21. CDP-diacylglycerol synthetase (n-C18:0), EC 2.7.7.41
   CTP + H+ + 1,2-dioctadecanoyl-sn-glycerol 3-phosphate → CDP-1,2-dioctadecanoylglycerol + Diphosphate  (cytosol)
   Genes: WP_068539157.1 or WP_068540653.1

22. Phosphatidylglycerol synthase (n-C18:0), EC 2.7.8.5
   CDP-1,2-dioctadecanoylglycerol + Glycerol 3-phosphate → CMP + H+ + Phosphatidylglycerophosphate (dioctadecanoyl, n-C18:0)  (cytosol)
   Genes: WP_051333097.1 or WP_082911253.1

23. Phosphatidylglycerol phosphate phosphatase (n-C18:0), EC 3.1.3.27
   H2O + Phosphatidylglycerophosphate (dioctadecanoyl, n-C18:0) → Phosphatidylglycerol (dioctadecanoyl, n-C18:0) + Phosphate  (cytosol)

24. Phosphatidylserine syntase (n-C18:0), EC 2.7.8.8
   CDP-1,2-dioctadecanoylglycerol + L-Serine → CMP + H+ + Phosphatidylserine (dioctadecanoyl, n-C18:0)  (cytosol)

25. Phosphatidylserine decarboxylase (n-C18:0), EC 4.1.1.65
   H+ + Phosphatidylserine (dioctadecanoyl, n-C18:0) → CO2 + Phosphatidylethanolamine (dioctadecanoyl, n-C18:0)  (cytosol)

26. Diacylglycerol kinase (n-C12:0)
   1,2-Diacyl-sn-glycerol (didodecanoyl, n-C12:0) + ATP → ADP + H+ + 1,2-didodecanoyl-sn-glycerol 3-phosphate  (cytosol)
   Genes: WP_021735435.1 or WP_021735576.1

27. CDP-diacylglycerol synthetase (n-C12:0), EC 2.7.7.41
   CTP + H+ + 1,2-didodecanoyl-sn-glycerol 3-phosphate → CDP-1,2-didodecanoylglycerol + Diphosphate  (cytosol)
   Genes: WP_068539157.1 or WP_068540653.1

28. Phosphatidylglycerol synthase (n-C12:0), EC 2.7.8.5
   CDP-1,2-didodecanoylglycerol + Glycerol 3-phosphate → CMP + H+ + Phosphatidylglycerophosphate (didodecanoyl, n-C12:0)  (cytosol)
   Genes: WP_051333097.1 or WP_082911253.1

29. Phosphatidylglycerol phosphate phosphatase (n-C14:0), EC 3.1.3.27
   H2O + Phosphatidylglycerophosphate (didodecanoyl, n-C12:0) → Phosphatidylglycerol (didodecanoyl, n-C12:0) + Phosphate  (cytosol)

30. Diacylglycerol kinase (n-C14:0)
   1,2-Diacyl-sn-glycerol (ditetradecanoyl, n-C14:0) + ATP → ADP + H+ + 1,2-ditetradecanoyl-sn-glycerol 3-phosphate  (cytosol)
   Genes: WP_021735435.1 or WP_021735576.1

31. CDP-diacylglycerol synthetase (n-C14:0), EC 2.7.7.41
   CTP + H+ + 1,2-ditetradecanoyl-sn-glycerol 3-phosphate → CDP-1,2-ditetradecanoylglycerol + Diphosphate  (cytosol)
   Genes: WP_068539157.1 or WP_068540653.1

32. Phosphatidylglycerol synthase (n-C14:0)
   CDP-1,2-ditetradecanoylglycerol + Glycerol 3-phosphate → CMP + H+ + Phosphatidylglycerophosphate (ditetradecanoyl, n-C14:0)  (cytosol)
   Genes: WP_051333097.1 or WP_082911253.1

33. Phosphatidylglycerol phosphate phosphatase (n-C14:0)
   H2O + Phosphatidylglycerophosphate (ditetradecanoyl, n-C14:0) → Phosphatidylglycerol (ditetradecanoyl, n-C14:0) + Phosphate  (cytosol)

34. Diacylglycerol kinase (n-C14:1)
   1,2-Diacyl-sn-glycerol (ditetradec-7-enoyl, n-C14:1) + ATP → ADP + H+ + 1,2-ditetradec-7-enoyl-sn-glycerol 3-phosphate  (cytosol)
   Genes: WP_021735435.1 or WP_021735576.1

35. Diacylglycerol kinase (n-C16:0), EC 2.7.1.107
   1,2-Diacyl-sn-glycerol (dihexadecanoyl, n-C16:0) + ATP → ADP + H+ + 1,2-dihexadecanoyl-sn-glycerol 3-phosphate  (cytosol)
   Genes: WP_021735435.1 or WP_021735576.1

36. CDP-diacylglycerol synthetase (n-C16:0), EC 2.7.7.41
   CTP + H+ + 1,2-dihexadecanoyl-sn-glycerol 3-phosphate → CDP-1,2-dihexadecanoylglycerol + Diphosphate  (cytosol)
   Genes: WP_068539157.1 or WP_068540653.1

37. Phosphatidylglycerol synthase (n-C16:0), EC 2.7.8.5
   CDP-1,2-dihexadecanoylglycerol + Glycerol 3-phosphate → CMP + H+ + Phosphatidylglycerophosphate (dihexadecanoyl, n-C16:0)  (cytosol)
   Genes: WP_051333097.1 or WP_082911253.1

38. Phosphatidylglycerol phosphate phosphatase (n-C16:0), EC 3.1.3.27
   H2O + Phosphatidylglycerophosphate (dihexadecanoyl, n-C16:0) → Phosphatidylglycerol (dihexadecanoyl, n-C16:0) + Phosphate  (cytosol)

39. Diacylglycerol kinase (n-C16:1)
   1,2-Diacyl-sn-glycerol (dihexadec-9-enoyl, n-C16:1) + ATP → ADP + H+ + 1,2-dihexadec-9-enoyl-sn-glycerol 3-phosphate  (cytosol)
   Genes: WP_021735435.1 or WP_021735576.1

40. Diacylglycerol kinase (n-C18:0)
   1,2-Diacyl-sn-glycerol (dioctadecanoyl, n-C18:0) + ATP → ADP + H+ + 1,2-dioctadecanoyl-sn-glycerol 3-phosphate  (cytosol)
   Genes: WP_021735435.1 or WP_021735576.1

41. Diacylglycerol kinase (n-C18:1)
   1,2-Diacyl-sn-glycerol (dioctadec-11-enoyl, n-C18:1) + ATP → ADP + H+ + 1,2-dioctadec-11-enoyl-sn-glycerol 3-phosphate  (cytosol)
   Genes: WP_021735435.1 or WP_021735576.1

42. CDP-diacylglycerol synthetase (n-C18:1), EC 2.7.7.41
   CTP + H+ + 1,2-dioctadec-11-enoyl-sn-glycerol 3-phosphate → CDP-1,2-dioctadec-11-enoylglycerol + Diphosphate  (cytosol)
   Genes: WP_068539157.1 or WP_068540653.1

43. Phosphatidylglycerol synthase (n-C18:1), EC 2.7.8.5
   CDP-1,2-dioctadec-11-enoylglycerol + Glycerol 3-phosphate → CMP + H+ + Phosphatidylglycerophosphate (dioctadec-11-enoyl, n-C18:1)  (cytosol)
   Genes: WP_051333097.1 or WP_082911253.1

44. Phosphatidylglycerol phosphate phosphatase (n-C18:1), EC 3.1.3.27
   H2O + Phosphatidylglycerophosphate (dioctadec-11-enoyl, n-C18:1) → Phosphatidylglycerol (dioctadec-11-enoyl, n-C18:1) + Phosphate  (cytosol)

45. Phosphatidylserine syntase (n-C18:1), EC 2.7.8.8
   CDP-1,2-dioctadec-11-enoylglycerol + L-Serine → CMP + H+ + Phosphatidylserine (dioctadec-11-enoyl, n-C18:1)  (cytosol)

46. Phosphatidylserine decarboxylase (n-C18:1), EC 4.1.1.65
   H+ + Phosphatidylserine (dioctadec-11-enoyl, n-C18:1) → CO2 + Phosphatidylethanolamine (dioctadec-11-enoyl, n-C18:1)  (cytosol)

47. Lysophospholipase L2 (2-acylglycerophosphoethanolamine, n-C16:1)
   2-Acyl-sn-glycero-3-phosphoethanolamine (n-C16:1) + H2O → Sn-Glycero-3-phosphoethanolamine + H+ + Hexadecenoate (n-C16:1)  (cytosol)

48. Glycerophosphodiester phosphodiesterase (Glycerophosphoethanolamine), EC 3.1.4.46
   Sn-Glycero-3-phosphoethanolamine + H2O → Ethanolamine + Glycerol 3-phosphate + H+  (cytosol)
   Genes: WP_068540323.1

49. Glycerol-3-phosphate acyltransferase (C18:1), EC 2.3.1.15
   Glycerol 3-phosphate + Cis-octadec-11-enoyl-[acyl-carrier protein] (n-C18:1) → 1-octadec-11-enoyl-sn-glycerol 3-phosphate + Acyl carrier protein  (cytosol)
   Genes: WP_021735720.1

50. 1-octadec-7-enoyl-sn-glycerol 3-phosphate O-acyltransferase (n-C18:1), EC 2.3.1.51
   1-octadec-11-enoyl-sn-glycerol 3-phosphate + Cis-octadec-11-enoyl-[acyl-carrier protein] (n-C18:1) → Acyl carrier protein + 1,2-dioctadec-11-enoyl-sn-glycerol 3-phosphate  (cytosol)

51. Glycerol-3-phosphate dehydrogenase (NAD), EC 1.1.1.94
   Glycerol 3-phosphate + NAD+ ⇌ Dihydroxyacetone phosphate + H+ + NADH  (cytosol)
   Genes: WP_068539135.1

52. 2-acyl-glycerophospho-ethanolamine acyltransferase (n-C16:1)
   2-Acyl-sn-glycero-3-phosphoethanolamine (n-C16:1) + ATP + Hexadecenoate (n-C16:1) → AMP + Phosphatidylethanolamine (dihexadec-9enoyl, n-C16:1) + Diphosphate  (cytosol)

53. Lysophospholipase L2 (2-acylglycerophosphoethanolamine, n-C18:0), EC 3.1.1.5
   2-Acyl-sn-glycero-3-phosphoethanolamine (n-C18:0) + H2O → Sn-Glycero-3-phosphoethanolamine + H+ + Octadecanoate (n-C18:0)  (cytosol)

54. 2-acyl-glycerophospho-ethanolamine acyltransferase (n-C18:0), EC 2.3.1.40
   2-Acyl-sn-glycero-3-phosphoethanolamine (n-C18:0) + ATP + Octadecanoate (n-C18:0) → AMP + Phosphatidylethanolamine (dioctadecanoyl, n-C18:0) + Diphosphate  (cytosol)

55. Lysophospholipase L2 (2-acylglycerophosphoethanolamine, n-C18:1)
   2-Acyl-sn-glycero-3-phosphoethanolamine (n-C18:1) + H2O → Sn-Glycero-3-phosphoethanolamine + H+ + Octadecenoate (n-C18:1)  (cytosol)

56. 2-acyl-glycerophospho-ethanolamine acyltransferase (n-C18:1)
   2-Acyl-sn-glycero-3-phosphoethanolamine (n-C18:1) + ATP + Octadecenoate (n-C18:1) → AMP + Phosphatidylethanolamine (dioctadec-11-enoyl, n-C18:1) + Diphosphate  (cytosol)

57. Lysophospholipase L2 (2-acylglycerophosphoglycerol, n-C14:1)
   2-Acyl-sn-glycero-3-phosphoglycerol (n-C14:1) + H2O → Glycerophosphoglycerol + H+ + Tetradecenoate (n-C14:1)  (cytosol)

58. Glycerophosphodiester phosphodiesterase (Glycerophosphoglycerol), EC 3.1.4.46
   Glycerophosphoglycerol + H2O → Glycerol + Glycerol 3-phosphate + H+  (cytosol)
   Genes: WP_068540323.1

59. 2-acyl-glycerophospho-glycerol acyltransferase (n-C14:1)
   2-Acyl-sn-glycero-3-phosphoglycerol (n-C14:1) + ATP + Tetradecenoate (n-C14:1) → AMP + Phosphatidylglycerol (ditetradec-7-enoyl, n-C14:1) + Diphosphate  (cytosol)

60. Phosphatidylglycerol phosphate phosphatase (periplasm, n-C14:0), EC 3.1.3.27
   H2O + Phosphatidylglycerophosphate (didodecanoyl, n-C12:0) → Phosphatidylglycerol (didodecanoyl, n-C12:0) + Phosphate  (periplasm)

61. Cardiolipin synthase (periplasmic, n-C12:0)
   2 Phosphatidylglycerol (didodecanoyl, n-C12:0) ⇌ Cardiolipin (tetradodecanoyl, n-C12:0) + Glycerol  (periplasm)

62. Cardiolipin hydrolase (periplasm, n-C12:0)
   Cardiolipin (tetradodecanoyl, n-C12:0) + H2O → H+ + 1,2-didodecanoyl-sn-glycerol 3-phosphate + Phosphatidylglycerol (didodecanoyl, n-C12:0)  (periplasm)

63. Phosphatidate phosphatase (periplasmic, n-C12:0)
   H2O + 1,2-didodecanoyl-sn-glycerol 3-phosphate → 1,2-Diacyl-sn-glycerol (didodecanoyl, n-C12:0) + Phosphate  (periplasm)

64. Cardiolipin synthase (periplasmic, n-C14:0)
   2 Phosphatidylglycerol (ditetradecanoyl, n-C14:0) ⇌ Cardiolipin (tetratetradecanoyl, n-C14:0) + Glycerol  (periplasm)

65. Cardiolipin hydrolase (periplasm, n-C14:0)
   Cardiolipin (tetratetradecanoyl, n-C14:0) + H2O → H+ + 1,2-ditetradecanoyl-sn-glycerol 3-phosphate + Phosphatidylglycerol (ditetradecanoyl, n-C14:0)  (periplasm)

66. Phosphatidate phosphatase (periplasmic, n-C14:0)
   H2O + 1,2-ditetradecanoyl-sn-glycerol 3-phosphate → 1,2-Diacyl-sn-glycerol (ditetradecanoyl, n-C14:0) + Phosphate  (periplasm)

67. Cardiolipin synthase (periplasmic, n-C14:1)
   2 Phosphatidylglycerol (ditetradec-7-enoyl, n-C14:1) ⇌ Cardiolipin (tetratetradec-7-enoyl, n-C14:1) + Glycerol  (periplasm)

68. Cardiolipin hydrolase (periplasm, n-C14:1)
   Cardiolipin (tetratetradec-7-enoyl, n-C14:1) + H2O → H+ + 1,2-ditetradec-7-enoyl-sn-glycerol 3-phosphate + Phosphatidylglycerol (ditetradec-7-enoyl, n-C14:1)  (periplasm)

69. Phosphatidate phosphatase (periplasmic, n-C14:1)
   H2O + 1,2-ditetradec-7-enoyl-sn-glycerol 3-phosphate → 1,2-Diacyl-sn-glycerol (ditetradec-7-enoyl, n-C14:1) + Phosphate  (periplasm)

70. Phospholipase A1 (phosphatidylglycerol, n-C14:1) (periplasm)
   H2O + Phosphatidylglycerol (ditetradec-7-enoyl, n-C14:1) → 2-Acyl-sn-glycero-3-phosphoglycerol (n-C14:1) + H+ + Tetradecenoate (n-C14:1)  (periplasm)

71. Cardiolipin synthase (periplasmic, n-C16:0)
   2 Phosphatidylglycerol (dihexadecanoyl, n-C16:0) ⇌ Cardiolipin (tetrahexadecanoyl, n-C16:0) + Glycerol  (periplasm)

72. Cardiolipin hydrolase (periplasm, n-C16:0)
   Cardiolipin (tetrahexadecanoyl, n-C16:0) + H2O → H+ + 1,2-dihexadecanoyl-sn-glycerol 3-phosphate + Phosphatidylglycerol (dihexadecanoyl, n-C16:0)  (periplasm)

73. Phosphatidate phosphatase (periplasmic, n-C16:0), EC 3.1.3.4
   H2O + 1,2-dihexadecanoyl-sn-glycerol 3-phosphate → 1,2-Diacyl-sn-glycerol (dihexadecanoyl, n-C16:0) + Phosphate  (periplasm)

74. Cardiolipin synthase (periplasmic, n-C16:1)
   2 Phosphatidylglycerol (dihexadec-9-enoyl, n-C16:1) ⇌ Cardiolipin (tetrahexadec-9-enoyl, n-C16:1) + Glycerol  (periplasm)

75. Cardiolipin hydrolase (periplasm, n-C16:1)
   Cardiolipin (tetrahexadec-9-enoyl, n-C16:1) + H2O → H+ + 1,2-dihexadec-9-enoyl-sn-glycerol 3-phosphate + Phosphatidylglycerol (dihexadec-9-enoyl, n-C16:1)  (periplasm)

76. Phosphatidate phosphatase (periplasmic, n-C16:1)
   H2O + 1,2-dihexadec-9-enoyl-sn-glycerol 3-phosphate → 1,2-Diacyl-sn-glycerol (dihexadec-9-enoyl, n-C16:1) + Phosphate  (periplasm)

77. Cardiolipin synthase (periplasmic, n-C18:0)
   2 Phosphatidylglycerol (dioctadecanoyl, n-C18:0) ⇌ Cardiolipin (tetraoctadecanoyl, n-C18:0) + Glycerol  (periplasm)

78. Cardiolipin hydrolase (periplasm, n-C18:0)
   Cardiolipin (tetraoctadecanoyl, n-C18:0) + H2O → H+ + 1,2-dioctadecanoyl-sn-glycerol 3-phosphate + Phosphatidylglycerol (dioctadecanoyl, n-C18:0)  (periplasm)

79. Phosphatidate phosphatase (periplasmic, n-C18:0)
   H2O + 1,2-dioctadecanoyl-sn-glycerol 3-phosphate → 1,2-Diacyl-sn-glycerol (dioctadecanoyl, n-C18:0) + Phosphate  (periplasm)

80. Cardiolipin synthase (periplasmic, n-C18:1)
   2 Phosphatidylglycerol (dioctadec-11-enoyl, n-C18:1) ⇌ Cardiolipin (tetraoctadec-11-enoyl, n-C18:1) + Glycerol  (periplasm)

81. Cardiolipin hydrolase (periplasm, n-C18:1)
   Cardiolipin (tetraoctadec-11-enoyl, n-C18:1) + H2O → H+ + 1,2-dioctadec-11-enoyl-sn-glycerol 3-phosphate + Phosphatidylglycerol (dioctadec-11-enoyl, n-C18:1)  (periplasm)

82. Phosphatidate phosphatase (periplasmic, n-C18:1)
   H2O + 1,2-dioctadec-11-enoyl-sn-glycerol 3-phosphate → 1,2-Diacyl-sn-glycerol (dioctadec-11-enoyl, n-C18:1) + Phosphate  (periplasm)

83. Phosphatidylglycerol phosphate phosphatase (periplasm, n-C14:0)
   H2O + Phosphatidylglycerophosphate (ditetradecanoyl, n-C14:0) → Phosphatidylglycerol (ditetradecanoyl, n-C14:0) + Phosphate  (periplasm)

84. Phosphatidylglycerol phosphate phosphatase (periplasm, n-C14:1)
   H2O + Phosphatidylglycerophosphate (ditetradec-7-enoyl, n-C14:1) → Phosphatidylglycerol (ditetradec-7-enoyl, n-C14:1) + Phosphate  (periplasm)

85. Phosphatidylglycerol phosphate phosphatase (periplasm, n-C16:0), EC 3.1.3.27
   H2O + Phosphatidylglycerophosphate (dihexadecanoyl, n-C16:0) → Phosphatidylglycerol (dihexadecanoyl, n-C16:0) + Phosphate  (periplasm)

86. Phosphatidylglycerol phosphate phosphatase (periplasm, n-C16:1), EC 3.1.3.27
   H2O + Phosphatidylglycerophosphate (dihexadec-9-enoyl, n-C16:1) → Phosphatidylglycerol (dihexadec-9-enoyl, n-C16:1) + Phosphate  (periplasm)

87. Phosphatidylglycerol phosphate phosphatase (periplasm, n-C18:0), EC 3.1.3.27
   H2O + Phosphatidylglycerophosphate (dioctadecanoyl, n-C18:0) → Phosphatidylglycerol (dioctadecanoyl, n-C18:0) + Phosphate  (periplasm)

88. Phosphatidylglycerol phosphate phosphatase (periplasm, n-C18:1), EC 3.1.3.27
   H2O + Phosphatidylglycerophosphate (dioctadec-11-enoyl, n-C18:1) → Phosphatidylglycerol (dioctadec-11-enoyl, n-C18:1) + Phosphate  (periplasm)

89. Phospholipase A1 (phosphatidylethanolamine, n-C12:0) (periplasm)
   H2O + Phosphatidylethanolamine (didodecanoyl, n-C12:0) → 2-Acyl-sn-glycero-3-phosphoethanolamine (n-C12:0) + Dodecanoate (n-C12:0) + H+  (periplasm)

90. Phospholipase A1 (phosphatidylethanolamine, n-C14:0) (periplasm)
   H2O + Phosphatidylethanolamine (ditetradecanoyl, n-C14:0) → 2-Acyl-sn-glycero-3-phosphoethanolamine (n-C14:0) + H+ + Tetradecanoate (n-C14:0)  (periplasm)

91. Phospholipase A1 (phosphatidylethanolamine, n-C16:0) (periplasm), EC 3.1.1.32
   H2O + Phosphatidylethanolamine (dihexadecanoyl, n-C16:0) → 2-Acyl-sn-glycero-3-phosphoethanolamine (n-C16:0) + H+ + Hexadecanoate (n-C16:0)  (periplasm)

92. Phospholipase A1 (phosphatidylethanolamine, n-C16:1) (periplasm)
   H2O + Phosphatidylethanolamine (dihexadec-9enoyl, n-C16:1) → 2-Acyl-sn-glycero-3-phosphoethanolamine (n-C16:1) + H+ + Hexadecenoate (n-C16:1)  (periplasm)

93. Phospholipase A1 (phosphatidylethanolamine, n-C18:0) (periplasm), EC 3.1.1.32
   H2O + Phosphatidylethanolamine (dioctadecanoyl, n-C18:0) → 2-Acyl-sn-glycero-3-phosphoethanolamine (n-C18:0) + H+ + Octadecanoate (n-C18:0)  (periplasm)

94. Phospholipase A1 (phosphatidylethanolamine, n-C18:1) (periplasm)
   H2O + Phosphatidylethanolamine (dioctadec-11-enoyl, n-C18:1) → 2-Acyl-sn-glycero-3-phosphoethanolamine (n-C18:1) + H+ + Octadecenoate (n-C18:1)  (periplasm)

Genes: WP_021735026.1, WP_068539133.1, WP_021735435.1, WP_021735576.1, WP_068539157.1, WP_068540653.1, WP_021735720.1, WP_068539135.1, WP_068540323.1, WP_051333097.1, WP_082911253.1